Vitamin B6 metabolism in Helicobacter pylori BM012A
Subsystem of 1407462.3 (emmamglass/Bacterial_Pathogens_GENRE_Database), a genome-scale metabolic model of Helicobacter pylori BM012A. It holds 6 reactions and 4 genes.
The model file names no subsystems; reactions are grouped by the subsystem or pathway that their identifiers have in BiGG, VMH, KEGG or MetaCyc, so a group may be only a fragment of its pathway.
Identifiers like heb:U063_0441 are KEGG genes, often of other species, which seem to stand in for this genome's matching genes.

- 4-(Phosphonooxy)-threonine + H2O → 4-Hydroxy-L-threonine + Phosphate in the cytosol. O-Phospho-4-hydroxy-L-threonine phospho-lyase (adding water) (EC 4.2.3.1), encoded by heb:U063_0441.
- NAD + 4-(Phosphonooxy)-threonine ⇌ 2-Amino-3-oxo-4-phosphonooxybutyrate + NADH + H+ in the cytosol. NAD-dependent threonine 4-phosphate dehydrogenase (EC 1.1.1.262), encoded by hpy:HP1583 or rhj:HZY79_12550.
- H+ + 2-Amino-3-oxo-4-phosphonooxybutyrate → CO2 + 3-Amino-2-oxopropyl phosphate in the cytosol. rxn05116, encoded by hpy:HP1583 or rhj:HZY79_12550.
- 3-Amino-2-oxopropyl phosphate + 1-deoxy-D-xylulose5-phosphate → Pyridoxine phosphate + 2 H2O + Phosphate + H+ in the cytosol. pyridoxine 5'-phosphate synthase (EC 2.6.99.2), encoded by heb:U063_1621.
- Pyridoxol + NADP ⇌ NADPH + H+ + Pyridoxal in the cytosol. Pyridoxine:NADP+ 4-oxidoreductase (EC 1.1.1.65), no gene assigned.
- Pyridoxal + ATP ⇌ Pyridoxal phosphate + ADP + H+ in the cytosol. ATP:pyridoxal 5'-phosphotransferase (EC 2.7.1.35), no gene assigned.